GCA_000011065.1 (dienerlab/2026_strain_course): Escherichia coli serotype O:1B/Salmonella enterica serotype O:42 O antigen biosynthesis
Organism: an organism or community that the file does not name
3 reactions and 2 genes.

reaction | equation | compartment | EC | gene rule | PMID
UDP-N-acetyl-D-glucosamine 2-epimerase | H2O + UDP-N-acetylglucosamine -> UDP + N-Acetyl-D-mannosamine | cytosol | 5.1.3.14 | - | -
UDP-N-acetyl-D-glucosamine 2-epimerase | UDP-N-acetylglucosamine <-> UDP-N-acetyl-D-mannosamine | cytosol | 5.1.3.14 | AE015928_1_3010 or AE015928_1_610 | -
N-acetyl-D-mannosamine N-acetylmannosaminohydrolase | H2O + UDP-N-acetyl-D-mannosamine -> UDP + N-Acetyl-D-mannosamine | cytosol | 5.1.3.14 | AE015928_1_3010 or AE015928_1_610 | -